Teichoic acid biosynthesis - Helicobacter pylori Cuz20
KEGG pathway hpu00552
Organism: Helicobacter pylori Cuz20 (Prokaryotes > Bacteria > Campylobacterota > Helicobacter)
The steps and any description are KEGG's general ones. This genome's genes are matched to them by orthology.
Class: Metabolism > Glycan biosynthesis and metabolism

Teichoic acids (TAs) are a class of cell surface glycopolymers found in the cell wall of Gram-positive bacteria. They are anionic polymers consisting of glycerol phosphate (GroP) or ribitol phosphate (RboP) repeat units linked by phosphodiester bonds. There are two types of teichoic acids: wall teichoic acid (WTA), which is attached to peptidoglycan by a disaccharide linkage unit, and lipoteichoic acid (LTA), which is attached to the plasma membrane by the Glc-DAG anchor. The repat units of both WTA and LTA may further be modified by glycosyl residues and/or D-alanine esters, generating structural variations.

## Reactions
di-trans,poly-cis-Undecaprenyl diphosphate => di-trans,poly-cis-Undecaprenyl phosphate. di-trans,poly-cis-Undecaprenyl diphosphate + H2O <=> di-trans,poly-cis-Undecaprenyl phosphate + Orthophosphate (R05627, EC 3.6.1.27). Catalysed by undecaprenyl-diphosphatase: HPCU_04535.
UDP-N-acetyl-D-glucosamine + di-trans,poly-cis-Undecaprenyl phosphate => N-Acetyl-alpha-D-glucosaminyl-diphospho-ditrans,octacis-undecaprenol. UDP-N-acetyl-D-glucosamine + di-trans,poly-cis-Undecaprenyl phosphate <=> N-Acetyl-alpha-D-glucosaminyl-diphospho-ditrans,octacis-undecaprenol + UMP (R12859, EC 2.7.8.33). Catalysed by UDP-GlcNAc:undecaprenyl-phosphate/decaprenyl-phosphate GlcNAc-1-phosphate transferase: HPCU_08090.
